Valine, leucine, and isoleucine metabolism in Chryseobacterium antarcticum LMG 24720
Subsystem of EMBL GEMs Chryseobacterium antarcticum LMG 24720, a genome-scale metabolic model of Chryseobacterium antarcticum LMG 24720. It holds 7 reactions and 3 genes.
The model file names no subsystems; reactions are grouped by the subsystem or pathway that their identifiers have in BiGG, VMH, KEGG or MetaCyc, so a group may be only a fragment of its pathway.

reaction | equation | compartment | EC | gene rule | PMID
3HBCOAHL: 3-hydroxyisobutyryl-CoA hydrolase | H2O + (S)-3-Hydroxyisobutyryl-CoA => CoA + H+ + 3-Hydroxy-2-methylpropanoate | cytosol | 3.1.2.4 | - | -
ACOADH2: Acyl CoA dehydrogenase  isobutyryl CoA | O2 + 2 Isobutyryl-CoA => 2 H2O + 2 2-Methylprop-2-enoyl-CoA | cytosol | 1.3.99.2 | WP_034716084.1 or WP_034716430.1 | -
ILETA: Isoleucine transaminase | 2-Oxoglutarate + L-Isoleucine <=> (S)-3-Methyl-2-oxopentanoate + L-Glutamate | cytosol | 2.6.1.42 | WP_034720664.1 | -
LEUTA: Leucine transaminase | 2-Oxoglutarate + L-Leucine <=> 4-Methyl-2-oxopentanoate + L-Glutamate | cytosol | 2.6.1.67 | WP_034720664.1 | -
LLEUDr: L leucine dehydrogenase | H2O + L-Leucine + NAD+ <=> 4-Methyl-2-oxopentanoate + H+ + NADH + Ammonium | cytosol | 1.4.1.9 | - | -
VALTA: Valine transaminase | 2-Oxoglutarate + L-Valine <=> 3-Methyl-2-oxobutanoate + L-Glutamate | cytosol | 2.6.1.6 | WP_034720664.1 | -
VALDHr: Valine dehydrogenase | H2O + NAD+ + L-Valine <=> 3-Methyl-2-oxobutanoate + H+ + NADH + Ammonium | cytosol | 1.4.1.23, 1.4.1.9 | - | -

Genes: WP_034716084.1, WP_034716430.1, WP_034720664.1